Pathway: Citrate cycle (TCA cycle) - Nocardiopsis sp. M1B1
KEGG pathway nocm00020
Organism: Nocardiopsis sp. M1B1
Genes are placed on KEGG's reference pathway by orthology. The organism may not use every step.
Only part of this genome's gene assignments is listed here.
Class: Metabolism > Carbohydrate metabolism

[Reactions]
- Enzyme N6-(dihydrolipoyl)lysine <=> Enzyme N6-(lipoyl)lysine. Enzyme N6-(dihydrolipoyl)lysine + NAD+ <=> Enzyme N6-(lipoyl)lysine + NADH + H+ (R07618, EC 1.8.1.4). Catalysed by dihydrolipoyl dehydrogenase: lpdA (ACSTA4_00940), lpdA (ACSTA4_08960).
- Succinyl-CoA <=> Succinate. ATP + Succinate + CoA <=> ADP + Orthophosphate + Succinyl-CoA (R00405, EC 6.2.1.5). Catalysed by succinyl-CoA synthetase alpha subunit: sucD (ACSTA4_04145), sucD (ACSTA4_25700); succinyl-CoA synthetase beta subunit: sucC (ACSTA4_04140).
